One subsystem of PlantCoreMetabolism v2.0.0 (corihart/Thesis_code), a genome-scale metabolic model of an organism or community that the file does not name: 6 reactions.

1. ARGINASE-RXN:Arginase, EC 3.5.3.1
   L-Arginine + H2O -> L-ORNITHINE + Urea  (mitochondrion)

2. ORNITHINE-GLU-AMINOTRANSFERASE-RXN:Ornithine--oxo-acid aminotransferase, EC 2.6.1.13
   L-ORNITHINE + 2-KETOGLUTARATE <-> L-Glutamate + L GLUTAMATE GAMMA SEMIALDEHYDE  (mitochondrion)

3. SPONTPRO-RXN:NIL
   L GLUTAMATE GAMMA SEMIALDEHYDE <-> H+ + H2O + L-DELTA-PYRROLINE_5-CARBOXYLATE  (mitochondrion)

4. ORNCARBAMTRANSFER-RXN:Ornithine carbamoyltransferase, EC 2.1.3.3
   L-ORNITHINE + CARBAMOYL-P <-> H+ + L-CITRULLINE + Pi  (plastid)

5. GLUTKIN-RXN:Glutamate 5-kinase, EC 2.7.2.11
   L-Glutamate + 0.35 aATP + 0.65 ATP -> 0.91 L-GLUTAMATE-5-P + 0.5 ADP + 0.76 H+ + 0.09 aL-GLUTAMATE-5-P_c + 0.5 aADP  (cytoplasm)

6. SPONTPRO-RXN:NIL
   L-GLUTAMATE-GAMMA-SEMIALDEHYDE_c <-> L-DELTA1-PYRROLINE-5-CARBOXYLATE_c + H2O  (cytoplasm)

Subsystem: citrullinebiosynthesis